One subsystem of P2_D4 (Mvgnu/glyclact), a genome-scale metabolic model of an organism or community that the file does not name: 86 reactions and 34 genes.
The model file names no subsystems; reactions are grouped by the subsystem or pathway that their identifiers have in BiGG, VMH, KEGG or MetaCyc, so a group may be only a fragment of its pathway.

1. 1,4-alpha-D-glucan transport via diffusion (extracellular to periplasm) irreversible, EC 2.4.1.161
   1,4-alpha-D-glucan [extracellular space] → 1,4-alpha-D-glucan [periplasm]
   Genes: EOLJMFIJ_04278

2. 2 5 diketo D gluconate transport via diffusion  extracellular to periplasm
   2,5-diketo-D-gluconate [extracellular space] ⇌ 2,5-diketo-D-gluconate [periplasm]

3. 2-oxobutanoate transport via diffusion (extracellular to periplasm)
   2-Oxobutanoate [extracellular space] ⇌ 2-Oxobutanoate [periplasm]
   Genes: EOLJMFIJ_02484 or EOLJMFIJ_04132

4. 3-methylbutanoic acid transport via diffusion (extracellular to periplasm)
   3-Methylbutanoic acid [extracellular space] ⇌ 3-Methylbutanoic acid [periplasm]
   Genes: EOLJMFIJ_02484 or EOLJMFIJ_04132

5. Protocatechuate outher membrane transport
   3,4-Dihydroxybenzoate [extracellular space] ⇌ 3,4-Dihydroxybenzoate [periplasm]

6. P-aminobenzoyl glutamate transport via diffusion (extracellular to periplasm)
   4-aminobenzoyl-glutamate [extracellular space] ⇌ 4-aminobenzoyl-glutamate [periplasm]
   Genes: EOLJMFIJ_01358 or EOLJMFIJ_01669 or EOLJMFIJ_02942

7. 4-hydroxybenzaldehyde transport via diffusion (extracellular to periplasm)
   4-Hydroxybenzaldehyde [extracellular space] ⇌ 4-Hydroxybenzaldehyde [periplasm]
   Genes: EOLJMFIJ_02484 or EOLJMFIJ_04132

8. 4-Hydroxybenzoate transport (extracellular)
   4-Hydroxybenzoate [extracellular space] ⇌ 4-Hydroxybenzoate [periplasm]
   Genes: EOLJMFIJ_02484 or EOLJMFIJ_04132

9. N-acetylneuraminate transport via diffusion (extracellular to periplasm)
   N-Acetylneuraminate [extracellular space] ⇌ N-Acetylneuraminate [periplasm]
   Genes: EOLJMFIJ_00717 or EOLJMFIJ_01358 or EOLJMFIJ_01842

10. Adenosine transport via diffusion (extracellular to periplasm)
   Adenosine [extracellular space] ⇌ Adenosine [periplasm]
   Genes: EOLJMFIJ_01745

11. Copper  Ag  transport via diffusion  extracellular to periplasm
   Silver [extracellular space] ⇌ Silver [periplasm]

12. Ai2 transport, outer membrane
   (2R,4S)-2-methyl-2,3,3,4-tetrahydroxytetrahydrofuran [extracellular space] ⇌ (2R,4S)-2-methyl-2,3,3,4-tetrahydroxytetrahydrofuran [periplasm]
   Genes: EOLJMFIJ_01358 or EOLJMFIJ_01669 or EOLJMFIJ_02942

13. L Alaninylhistidine transport via diffusion  extracellular to periplasm
   L alaninylhistidine [extracellular space] ⇌ L alaninylhistidine [periplasm]

14. L Alaninylleucine transport via diffusion  extracellular to periplasm
   L alaninylleucine [extracellular space] ⇌ L alaninylleucine [periplasm]

15. L Alaninylthreonine transport via diffusion  extracellular to periplasm
   L alaninylthreonine [extracellular space] ⇌ L alaninylthreonine [periplasm]

16. L Alaninyltryptophan transport via diffusion  extracellular to periplasm
   L alaninyltryptophan [extracellular space] ⇌ L alaninyltryptophan [periplasm]

17. Ampicilin transport  extracellular
   Ampicillin [extracellular space] ⇌ Ampicillin [periplasm]

18. Arsenate transporter (extracellular to periplasm)
   Arsenate [extracellular space] ⇌ Arsenate [periplasm]
   Genes: EOLJMFIJ_02484 or EOLJMFIJ_04132

19. Butanol transport via diffusion (extracellular to periplasm)
   Butanol [extracellular space] ⇌ Butanol [periplasm]
   Genes: EOLJMFIJ_02484 or EOLJMFIJ_04132

20. Benzyl alcohol transport via diffusion (extraorganism to periplasm)
   Benzyl alcohol [periplasm] ⇌ Benzyl alcohol [extracellular space]
   Genes: EOLJMFIJ_02484 or EOLJMFIJ_04132

21. Benzaldehyde transport via diffusion (Extra-organism to periplasm)
   Benzaldehyde [periplasm] ⇌ Benzaldehyde [extracellular space]
   Genes: EOLJMFIJ_02484 or EOLJMFIJ_04132

22. Benzoate transport via diffusion (extracellular to periplasm)
   Benzoate [extracellular space] ⇌ Benzoate [periplasm]
   Genes: EOLJMFIJ_02484 or EOLJMFIJ_04132

23. CHOLS LPAREN ex RPAREN
   Choline sulfate [extracellular space] ⇌ Choline sulfate [periplasm]

24. Chloramphenicol transport via TolC system
   Chloramphenicol [periplasm] + H+ [periplasm] → Chloramphenicol [extracellular space] + H+ [cytosol]
   Genes: (EOLJMFIJ_00084 and EOLJMFIJ_00085 and EOLJMFIJ_00086) or (EOLJMFIJ_00261 and EOLJMFIJ_01809 and EOLJMFIJ_01810) or (EOLJMFIJ_00261 and EOLJMFIJ_01810 and EOLJMFIJ_03808) or (EOLJMFIJ_02612 and EOLJMFIJ_02613 and EOLJMFIJ_02614)

25. Creatine transport via diffusion  extracellular to periplasm
   Creatine cytosol [extracellular space] ⇌ Creatine cytosol [periplasm]

26. Cromate transport via diffusion (extracellular to periplasm)
   Chromate [extracellular space] ⇌ Chromate [periplasm]
   Genes: EOLJMFIJ_02484 or EOLJMFIJ_04132

27. Cupper transport via ton system  extracellular
   Copper [extracellular space] + H+ [periplasm] → Copper [periplasm] + H+ [cytosol]
   Genes: EOLJMFIJ_03374 and EOLJMFIJ_03375

28. Deoxyadenosine transport via diffusion (extracellular to periplasm)
   Deoxyadenosine [extracellular space] ⇌ Deoxyadenosine [periplasm]
   Genes: EOLJMFIJ_01745

29. Deoxycytidine transport via diffusion (extracellular to periplasm)
   Deoxycytidine [extracellular space] ⇌ Deoxycytidine [periplasm]
   Genes: EOLJMFIJ_01745

30. Fatty acid (dodecanoate) transport via facilitated irreversible diffusion (extracellular to periplasm)
   Dodecanoate (n-C12:0) [extracellular space] → Dodecanoate (n-C12:0) [periplasm]
   Genes: EOLJMFIJ_01260

31. D lysine transport via diffusion  extracellular to periplasm
   D-Lysine [extracellular space] ⇌ D-Lysine [periplasm]
   Genes: EOLJMFIJ_00361

32. D ornithine transport via diffusion  extracellular to periplasm
   D-Ornithine [extracellular space] ⇌ D-Ornithine [periplasm]

33. Doxorubicin transport via TolC system
   Doxorubicin [periplasm] + H+ [periplasm] → Doxorubicin [extracellular space] + H+ [cytosol]
   Genes: (EOLJMFIJ_00261 and EOLJMFIJ_01809 and EOLJMFIJ_01810) or (EOLJMFIJ_00261 and EOLJMFIJ_01810 and EOLJMFIJ_03808)

34. Deoxyuridine transport via diffusion (extracellular to periplasm)
   Deoxyuridine [extracellular space] ⇌ Deoxyuridine [periplasm]
   Genes: EOLJMFIJ_01745

35. FAD transport, outer membrane
   Flavin adenine dinucleotide oxidized [periplasm] ⇌ Flavin adenine dinucleotide oxidized [extracellular space]
   Genes: EOLJMFIJ_01358 or EOLJMFIJ_01669 or EOLJMFIJ_02942

36. Ferric-dicitrate transport via ton system (extracellular)
   Fe(III)dicitrate [extracellular space] + H+ [periplasm] → Fe(III)dicitrate [periplasm] + H+ [cytosol]
   Genes: (EOLJMFIJ_00292 and EOLJMFIJ_00293) or (EOLJMFIJ_00292 and EOLJMFIJ_00293 and EOLJMFIJ_02287) or (EOLJMFIJ_02967 and EOLJMFIJ_03374 and EOLJMFIJ_03375) or (EOLJMFIJ_03374 and EOLJMFIJ_03375 and EOLJMFIJ_04469)

37. Ferric 2,3-dihydroxybenzoylserine transport via ton system (extracellular)
   Ferric 2,3-dihydroxybenzoylserine [extracellular space] + H+ [periplasm] → Ferric 2,3-dihydroxybenzoylserine [periplasm] + H+ [cytosol]
   Genes: (EOLJMFIJ_00292 and EOLJMFIJ_00293) or (EOLJMFIJ_03374 and EOLJMFIJ_03375) or (EOLJMFIJ_00292 and EOLJMFIJ_00293 and EOLJMFIJ_01403) or (EOLJMFIJ_00292 and EOLJMFIJ_00293 and EOLJMFIJ_02287) or (EOLJMFIJ_00292 and EOLJMFIJ_00293 and EOLJMFIJ_01403 and EOLJMFIJ_02287)

38. Fe-enterobactin transport via ton system (extracellular)
   Fe-enterobactin [extracellular space] + H+ [periplasm] → Fe-enterobactin [periplasm] + H+ [cytosol]
   Genes: (EOLJMFIJ_03374 and EOLJMFIJ_03375) or (EOLJMFIJ_00292 and EOLJMFIJ_00293 and EOLJMFIJ_03243) or (EOLJMFIJ_00292 and EOLJMFIJ_00293 and EOLJMFIJ_02287 and EOLJMFIJ_03243)

39. Ferroxamine transport via ton system (extracellular)
   Generic ferrioxamine-Fe-III [extracellular space] + H+ [periplasm] → Generic ferrioxamine-Fe-III [periplasm] + H+ [cytosol]
   Genes: (EOLJMFIJ_03374 and EOLJMFIJ_03375) or (EOLJMFIJ_00267 and EOLJMFIJ_00292 and EOLJMFIJ_00293) or (EOLJMFIJ_00292 and EOLJMFIJ_00293 and EOLJMFIJ_02882) or (EOLJMFIJ_00292 and EOLJMFIJ_00293 and EOLJMFIJ_04658) or (EOLJMFIJ_03374 and EOLJMFIJ_03375 and EOLJMFIJ_04658) or (EOLJMFIJ_00267 and EOLJMFIJ_00292 and EOLJMFIJ_00293 and EOLJMFIJ_02287) or (EOLJMFIJ_00292 and EOLJMFIJ_00293 and EOLJMFIJ_02287 and EOLJMFIJ_04658)

40. FMN transport, outer membrane
   FMN C17H19N4O9P [periplasm] ⇌ FMN C17H19N4O9P [extracellular space]
   Genes: EOLJMFIJ_01358 or EOLJMFIJ_01669 or EOLJMFIJ_02942

41. Fusidic acid transport via TolC system
   Fusidic acid [periplasm] + H+ [periplasm] → Fusidic acid [extracellular space] + H+ [cytosol]
   Genes: (EOLJMFIJ_00261 and EOLJMFIJ_01809 and EOLJMFIJ_01810) or (EOLJMFIJ_00261 and EOLJMFIJ_01810 and EOLJMFIJ_03808)

42. L Glycinylglutamine transport via diffusion  extracellular to periplasm
   L glycinylglutamine [extracellular space] ⇌ L glycinylglutamine [periplasm]

43. L Histidinylglycine transport via diffusion  extracellular to periplasm
   L glycinylglutamate [extracellular space] ⇌ L glycinylglutamate [periplasm]

44. L Glycinylglycine transport via diffusion  extracellular to periplasm
   Glycylglycine [extracellular space] ⇌ Glycylglycine [periplasm]

45. L Glycinylmethionine transport via diffusion  extracellular to periplasm
   L Glycinylmethionine [extracellular space] ⇌ L Glycinylmethionine [periplasm]

46. L GlyPhe transport via diffusion  extracellular to periplasm
   Glycylphenylalanine [extracellular space] ⇌ Glycylphenylalanine [periplasm]

47. L Glycinylserine transport via diffusion  extracellular to periplasm
   L glycinylserine [extracellular space] ⇌ L glycinylserine [periplasm]

48. Guanine transport via diffusion (extracellular to periplasm)
   Guanine [extracellular space] ⇌ Guanine [periplasm]
   Genes: EOLJMFIJ_01745 or EOLJMFIJ_02484 or EOLJMFIJ_04132

49. Bicarbonate transport via diffusion (extracellular to periplasm)
   Bicarbonate [extracellular space] ⇌ Bicarbonate [periplasm]

50. Hexadecanoate transport via facilitated irreversible diffusion (extracellular to periplasm)
   Hexadecanoate (n-C16:0) [extracellular space] → Hexadecanoate (n-C16:0) [periplasm]
   Genes: EOLJMFIJ_01260

51. Hexadecenoate transport via facilitated irreversible diffusion (extracellular to periplasm)
   Hexadecenoate (n-C16:1) [extracellular space] → Hexadecenoate (n-C16:1) [periplasm]
   Genes: EOLJMFIJ_01260

52. L Histidinylglycine transport via diffusion  extracellular to periplasm
   L histidinylglycine [extracellular space] ⇌ L histidinylglycine [periplasm]

53. L Histidinylhistidine transport via diffusion  extracellular to periplasm
   L histidinylhistidine [extracellular space] ⇌ L histidinylhistidine [periplasm]

54. 4-hydroxyphenylacetate transport via diffusion (extracellular to periplasm)
   4-Hydroxyphenylacetate [extracellular space] ⇌ 4-Hydroxyphenylacetate [periplasm]
   Genes: EOLJMFIJ_01358 or EOLJMFIJ_01669 or EOLJMFIJ_02942

55. Isobutyrate transport via diffusion (extracellular to periplasm)
   Isobutyrate [extracellular space] ⇌ Isobutyrate [periplasm]
   Genes: EOLJMFIJ_02484 or EOLJMFIJ_04132

56. Indole 3 acetate transport  exterior
   Indole 3 acetate [periplasm] ⇌ Indole 3 acetate [extracellular space]

57. Inosine transport via diffusion (extracellular to periplasm)
   Inosine [extracellular space] ⇌ Inosine [periplasm]
   Genes: EOLJMFIJ_01745

58. L-cysteate transport via ABC system  (extracellular to periplasm)
   L-Cysteate [extracellular space] ⇌ L-Cysteate [periplasm]
   Genes: EOLJMFIJ_02484 or EOLJMFIJ_04132

59. Leucylleucine transport via diffusion  extracellular to periplasm
   Leucylleucine [extracellular space] ⇌ Leucylleucine [periplasm]

60. Maltohexaose transport via diffusion (extracellular to periplasm) irreversible
   Maltohexaose [extracellular space] → Maltohexaose [periplasm]
   Genes: EOLJMFIJ_04278

61. MaltopentaoseMaltotriose transport via diffusion (extracellular to periplasm) irreversible
   Maltopentaose [extracellular space] → Maltopentaose [periplasm]
   Genes: EOLJMFIJ_04278

62. Maltotriose transport via diffusion (extracellular to periplasm) irreversible
   Maltotriose [extracellular space] → Maltotriose [periplasm]
   Genes: EOLJMFIJ_04278

63. MaltotetraoseMaltotriose transport via diffusion (extracellular to periplasm) irreversible
   Maltotetraose [extracellular space] → Maltotetraose [periplasm]
   Genes: EOLJMFIJ_04278

64. MaltoseMaltotriose transport via diffusion (extracellular to periplasm) irreversible
   Maltose [extracellular space] → Maltose [periplasm]
   Genes: EOLJMFIJ_04278

65. 1-O-methyl-Beta-D-glucuronate via diffusion (extracellular)
   1-O-methyl-Beta-D-glucuronate [extracellular space] ⇌ 1-O-methyl-Beta-D-glucuronate [periplasm]
   Genes: EOLJMFIJ_01358 or EOLJMFIJ_01669 or EOLJMFIJ_02942

66. M xylene  outer membrane porin transport
   M-Xylene [extracellular space] ⇌ M-Xylene [periplasm]

67. Nitrogen exchange, diffusion (extra-organism to periplasm)
   Nitrogen [extracellular space] ⇌ Nitrogen [periplasm]
   Genes: EOLJMFIJ_02484 or EOLJMFIJ_04132

68. Octadecanoate transport via facilitated irreversible diffusion (extracellular to periplasm)
   Octadecanoate (n-C18:0) [extracellular space] → Octadecanoate (n-C18:0) [periplasm]
   Genes: EOLJMFIJ_01260

69. Octadecenoate (n-C18:1) transport via facilitated irreversible diffusion (extracellular to periplasm)
   Octadecenoate (n-C18:1) [extracellular space] → Octadecenoate (n-C18:1) [periplasm]
   Genes: EOLJMFIJ_01260

70. Oxalate:Formate antiporter (extracellular to periplasm)
   Oxalate [extracellular space] ⇌ Oxalate [periplasm]
   Genes: EOLJMFIJ_02484 or EOLJMFIJ_04132

71. Heme ton dependend transport system  extracellular to periplasm
   H+ [periplasm] + Protoheme [extracellular space] → H+ [cytosol] + Protoheme [periplasm]
   Genes: EOLJMFIJ_00965 and EOLJMFIJ_03374 and EOLJMFIJ_03375

72. Pentanoate transport via diffusion (extracellular to periplasm)
   Pentanoate [extracellular space] ⇌ Pentanoate [periplasm]
   Genes: EOLJMFIJ_02484 or EOLJMFIJ_04132

73. P xylene  outer membrane porin transport
   P-methyltoluene [extracellular space] ⇌ P-methyltoluene [periplasm]

74. R 3 Hydroxy acid transport diffusion C121d6  extracellular to periplasm
   3 Hydroxydodecanoic 6 en acid [periplasm] ⇌ 3 Hydroxydodecanoic 6 en acid [extracellular space]

75. Salmochelin S4 Fe III transport via ton system extracellular
   H+ [periplasm] + Salmochelin-S4-Fe-III [extracellular space] → H+ [cytosol] + Salmochelin-S4-Fe-III [periplasm]
   Genes: (EOLJMFIJ_00292 and EOLJMFIJ_00293) or (EOLJMFIJ_00292 and EOLJMFIJ_00293 and EOLJMFIJ_02287) or (EOLJMFIJ_00292 and EOLJMFIJ_00293 and EOLJMFIJ_01403 and EOLJMFIJ_02287) or (EOLJMFIJ_00292 and EOLJMFIJ_00293 and EOLJMFIJ_02287 and EOLJMFIJ_03243)

76. Siroheme ton dependend transport system  extracellular to periplasm
   H+ [periplasm] + Siroheme [extracellular space] → H+ [cytosol] + Siroheme [periplasm]
   Genes: EOLJMFIJ_00965 and EOLJMFIJ_03374 and EOLJMFIJ_03375

77. Trinitrotoluene transport via diffusion  extracellular to periplasm  irreversible
   2 4 6 Trinitrotoluene [extracellular space] → 2 4 6 Trinitrotoluene [periplasm]

78. Toluene  outer membrane porin transport
   Toluene [extracellular space] ⇌ Toluene [periplasm]
   Genes: EOLJMFIJ_02484 or EOLJMFIJ_04132

79. Tetradecanoate transport via facilitated irreversible diffusion (extracellular to periplasm)
   Tetradecanoate (n-C14:0) [extracellular space] → Tetradecanoate (n-C14:0) [periplasm]
   Genes: EOLJMFIJ_01260

80. Tetradecenoate transport via facilitated irreversible diffusion (extracellular to periplasm)
   Tetradecenoate (n-C14:1) [extracellular space] → Tetradecenoate (n-C14:1) [periplasm]
   Genes: EOLJMFIJ_01260

81. Tetracycline transport via TolC system
   H+ [periplasm] + Tetracycline [periplasm] → H+ [cytosol] + Tetracycline [extracellular space]
   Genes: (EOLJMFIJ_00084 and EOLJMFIJ_00085 and EOLJMFIJ_00086) or (EOLJMFIJ_00261 and EOLJMFIJ_01809 and EOLJMFIJ_01810) or (EOLJMFIJ_00261 and EOLJMFIJ_01810 and EOLJMFIJ_03808) or (EOLJMFIJ_02612 and EOLJMFIJ_02613 and EOLJMFIJ_02614)

82. Uridine transport via diffusion (extracellular to periplasm)
   Uridine [extracellular space] ⇌ Uridine [periplasm]
   Genes: EOLJMFIJ_01745

83. Vanillin transport via diffusion  extracellular to periplasm
   Vanillin [extracellular space] ⇌ Vanillin [periplasm]

84. Vanillate transport via diffusion  extracellular to periplasm
   Vanillate [extracellular space] ⇌ Vanillate [periplasm]

85. Novobiocin transport via diffusion (extracellular to periplasm)
   Novobiocin [extracellular space] ⇌ Novobiocin [periplasm]
   Genes: none (spontaneous)

86. Novobiocin transport via TolC system
   H+ [periplasm] + Novobiocin [periplasm] → H+ [cytosol] + Novobiocin [extracellular space]
   Genes: (EOLJMFIJ_00261 and EOLJMFIJ_01809 and EOLJMFIJ_01810) or (EOLJMFIJ_00261 and EOLJMFIJ_01810 and EOLJMFIJ_03808)

Subsystem: Transport, Outer Membrane